AGORA2 Salmonella enterica subsp enterica serovar Enteritidis str 642044 4 1: Plant polysaccharide degradation
Organism: Salmonella enterica subsp enterica serovar Enteritidis str 642044 4 1
6 reactions and 4 genes.

1. UDP-apiose:apigenin 7-O-beta-D-glucoside 2-O-beta-D-apiofuranosyltransferase (ABGAFT)
   Apigenin 7-O-beta-D-glucoside + UDP-apiose <-> Apigenin 7-O-[beta-D-apiosyl-(1->2)-beta-D-glucoside] + H+ + UDP  (cytosol)
   Genes: SEEE4441_RS44625

2. arabinotriose arabinosidase, periplasmatic (ARABASE3epp)
   Arabinotriose + 2 H2O -> 3 L-arabinose  (periplasm)

3. ATP:L-arabinose 1-phosphotransferase (ARABPT)
   L-arabinose + ATP <-> ADP + beta-L-Arabinose 1-phosphate  (cytosol)
   Genes: WP_000143967.1 or SEEE4441_RS39795

4. a-galactosidase (melibiose) (GALS3), EC 3.2.1.22
   H2O + Melibiose -> D-Galactose + D-glucose  (cytosol)
   Genes: SEEE4441_RS32215

5. a-galactosidase (stachyose) (STYSGH), EC 3.2.1.22
   H2O + Stachyose <-> D-Galactose + Raffinose  (cytosol)
   Genes: SEEE4441_RS32215

6. Raffinose galactohydrolase (RAFGH), EC 3.2.1.22
   H2O + Raffinose -> D-Galactose + Sucrose  (cytosol)
   Genes: SEEE4441_RS32215